Nicotinate and nicotinamide metabolism in Shigella dysenteriae serotype 1 (strain Sd197)
Subsystem of Path2Models BMID000000141473, a genome-scale metabolic model of Shigella dysenteriae serotype 1 (strain Sd197). It holds 26 reactions and 38 genes.
The model assigns no subsystems; reactions are grouped by the KEGG pathway of their KEGG reaction, so a group may be only a fragment of its pathway. Arrows are two-way because the pipeline did not curate directions.

1. L-aspartate:oxygen oxidoreductase, EC 1.4.3.16
   H(+) + hydrogen peroxide + Iminoaspartate <-> dioxygen + L-aspartate(1-)  (intracellular)
   Genes: SDY_2815 or MetaCyc_GJEW_2811_MONOMER
   KEGG R00481

2. L-aspartate:NADP+ oxidoreductase (deaminating), EC 1.4.1.21
   H(+) + H(+) + Iminoaspartate + NADPH <-> L-aspartate(1-) + NADP(+)  (intracellular)
   Genes: SDY_2815
   KEGG R07407

3. L-aspartate:NAD+ oxidoreductase (deaminating), EC 1.4.1.21
   H(+) + H(+) + NADH(2-) + Iminoaspartate <-> L-aspartate(1-) + NAD(+)  (intracellular)
   Genes: SDY_2815
   KEGG R07410

4. deamido-NAD+:ammonia ligase (AMP-forming), EC 6.3.1.5, 6.3.5.1
   H(+) + diphosphate(3-) + AMP + NAD(+) <-> NH4(+) + ATP + deamido-NAD(2-)  (intracellular)
   Genes: SDY_1540 or MetaCyc_GJEW_1536_MONOMER
   KEGG R00189

5. Deamino-NAD+ nucleotidohydrolase, EC 3.6.1.22, 3.6.1.9
   H2O + deamido-NAD(2-) <-> 2 H(+) + AMP + nicotinate beta-D-ribonucleotide  (intracellular)
   Genes: SDY_3730
   KEGG R03004

6. Nicotinate-nucleotide:pyrophosphate phosphoribosyltransferase (carboxylating), EC 2.4.2.19
   2 H(+) + 5-phosphoribosyl diphosphate + quinolinate(2-) <-> diphosphate(3-) + CO(2) + nicotinate beta-D-ribonucleotide  (intracellular)
   Genes: SDY_0139 or MetaCyc_GJEW_138_MONOMER
   KEGG R03348

7. Nicotinate D-ribonucleotide phosphohydrolase, EC 3.1.3.5
   nicotinate beta-D-ribonucleotide + H2O <-> beta-D-ribosylnicotinate + phosphate  (intracellular)
   Genes: SDY_0438 or SDY_2487 or SDY_2943 or SDY_4633 or SDY_P064
   KEGG R03346

8. Nicotinate D-ribonucleoside:orthophosphate ribosyltransferase, EC 2.4.2.1
   H(+) + nicotinate + alpha-D-ribose 1-phosphate(2-) <-> beta-D-ribosylnicotinate + phosphate  (intracellular)
   Genes: SDY_4644
   KEGG R02295

9. ATP:nicotinamide-nucleotide adenylyltransferase, EC 2.7.7.1, 2.7.7.18
   H(+) + nicotinate beta-D-ribonucleotide + ATP <-> diphosphate(3-) + deamido-NAD(2-)  (intracellular)
   Genes: SDY_0561 or MetaCyc_GJEW_560_MONOMER
   KEGG R03005

10. Deamido-NAD+:L-glutamine amido-ligase (AMP-forming), EC 6.3.1.5, 6.3.5.1
   H2O + ATP + deamido-NAD(2-) + L-glutamine zwitterion <-> H(+) + diphosphate(3-) + AMP + NAD(+) + L-glutamate  (intracellular)
   Genes: SDY_1540 or MetaCyc_GJEW_1536_MONOMER
   KEGG R00257

11. NAD+ phosphohydrolase, EC 3.6.1.22, 3.6.1.9, 6.5.1.2
   H2O + NAD(+) <-> 2 H(+) + AMP + beta-nicotinamide D-ribonucleotide  (intracellular)
   Genes: SDY_3730 or MetaCyc_GJEW_3726_MONOMER
   KEGG R00103

12. ATP:nicotinamide-nucleotide adenylyltransferase, EC 2.7.7.1, 2.7.7.18
   H(+) + ATP + beta-nicotinamide D-ribonucleotide <-> diphosphate(3-) + NAD(+)  (intracellular)
   Genes: SDY_0561 or MetaCyc_GJEW_4647_MONOMER
   KEGG R00137

13. ATP:NAD+ 2'-phosphotransferase, EC 2.7.1.23
   H(+) + NADP(+) + ADP <-> ATP + NAD(+)  (intracellular)
   Genes: SDY_2788 or SDY_1550 or SDY_1551 or SDY_3797 or MetaCyc_GJEW_2784_MONOMER
   KEGG R00104

14. NADPH:NAD+ oxidoreductase, EC 1.6.1.1, 1.6.1.2
   NADPH + NAD(+) <-> NADH(2-) + NADP(+)  (intracellular)
   Genes: SDY_3797 or SDY_1550 or SDY_1551 or SDY_2788 or MetaCyc_GJEW_3793_MONOMER or MetaCyc_GJEW_1546_MONOMER or MetaCyc_GJEW_1547_MONOMER
   KEGG R00112

15. 6-hydroxy-3-succinoylpyridine hydrolase, EC 1.14.13.163, 3.7.1.-
   2 H(+) + 2 NADH(2-) + dioxygen + 4-(6-hydroxypyridin-3-yl)-4-oxobutanoate <-> 4-oxobutanoate + H2O + 2 NAD(+) + pyridine-2,5-diol  (intracellular)
   KEGG R09472

16. 2,5-dihydroxypyridine:oxygen 5,6-oxidoreductase, EC 1.13.11.9
   H(+) + N-formylmaleamate <-> dioxygen + pyridine-2,5-diol  (intracellular)
   KEGG R09125

17. NADP+ 2'-phosphohydrolase, EC 3.1.3.-
   H2O + NADP(+) <-> NAD(+) + phosphate  (intracellular)
   KEGG R00118

18. Nicotinate D-ribonucleotide:diphosphate phosphoribosyltransferase, EC 2.4.2.11
   H(+) + nicotinate + 5-phosphoribosyl diphosphate <-> diphosphate(3-) + nicotinate beta-D-ribonucleotide  (intracellular)
   Genes: SDY_2326 or MetaCyc_GJEW_2322_MONOMER
   KEGG R01724

19. Nicotinamide ribonucleotide phosphohydrolase, EC 3.1.3.5
   H2O + beta-nicotinamide D-ribonucleotide <-> beta-nicotinamide D-riboside + phosphate  (intracellular)
   Genes: SDY_0438 or SDY_2487 or SDY_2943 or SDY_4633 or SDY_P064 or MetaCyc_GJEW_4724_MONOMER or MetaCyc_GJEW_437_MONOMER or MetaCyc_GJEW_4629_MONOMER
   KEGG R02323

20. N-Ribosylnicotinamide:orthophosphate ribosyltransferase, EC 2.4.2.1
   H(+) + nicotinamide + alpha-D-ribose 1-phosphate(2-) <-> beta-nicotinamide D-riboside + phosphate  (intracellular)
   Genes: SDY_4644
   KEGG R02294

21. ATP:N-ribosylnicotinamide 5'-phosphotransferase, EC 2.7.1.22
   H(+) + beta-nicotinamide D-ribonucleotide + ADP <-> beta-nicotinamide D-riboside + ATP  (intracellular)
   Genes: MetaCyc_GJEW_4647_MONOMER
   KEGG R02324

22. Nicotinamide amidohydrolase, EC 3.5.1.19
   H2O + nicotinamide <-> NH4(+) + nicotinate  (intracellular)
   Genes: SDY_1505 or MetaCyc_GJEW_547_MONOMER or MetaCyc_GJEW_3030_MONOMER or MetaCyc_GJEW_3198_MONOMER or MetaCyc_GJEW_4399_MONOMER or MetaCyc_GJEW_1501_MONOMER
   KEGG R01268

23. maleamate amidohydrolase, EC 3.5.1.107
   H2O + maleamate <-> maleate(2-) + NH4(+)  (intracellular)
   KEGG R03540

24. Maleate cis-trans-isomerase, EC 5.2.1.1
   fumarate(2-) <-> maleate(2-)  (intracellular)
   KEGG R01087

25. glycerone phosphate:iminosuccinate alkyltransferase (cyclizing), EC 2.5.1.72
   Iminoaspartate + glycerone phosphate <-> 2 H2O + quinolinate(2-) + phosphate  (intracellular)
   Genes: SDY_0694 or MetaCyc_GJEW_690_MONOMER
   KEGG R04292

26. N-formylmaleamic acid amidohydrolase, EC 3.5.1.106
   H2O + N-formylmaleamate <-> H(+) + formate + maleamate  (intracellular)
   KEGG R09126